One subsystem of AGORA2 Vibrio cholerae O1 biovar El Tor str N16961, a genome-scale metabolic model of Vibrio cholerae O1 biovar El Tor str N16961, version 2.01: 8 reactions and 7 genes.

- L-2-Amino-6-oxopimelate => H2O + H+ + 2,3,4,5-Tetrahydrodipicolinate in the cytosol. L-2-Amino-6-oxopimelate conversion to 2,3,4,5-Tetrahydrodipicolinate (spontaneous), no gene assigned.
- H2O + Succinyl-CoA + 2,3,4,5-Tetrahydrodipicolinate => CoA + N-Succinyl-2-L-amino-6-oxoheptanedioate in the cytosol. tetrahydrodipicolinate succinylase (EC 2.3.1.117), encoded by VC2329.
- 2-Oxoglutarate + N-Succinyl-LL-2,6-diaminoheptanedioate <=> L-glutamate + N-Succinyl-2-L-amino-6-oxoheptanedioate in the cytosol. succinyldiaminopimelate transaminase (EC 2.6.1.17), encoded by VC2618.
- H2O + N-Succinyl-LL-2,6-diaminoheptanedioate => LL-2,6-Diaminoheptanedioate + Succinate in the cytosol. succinyl-diaminopimelate desuccinylase (EC 3.5.1.18), encoded by VC2152.
- LL-2,6-Diaminoheptanedioate <=> meso-2,6-Diaminoheptanedioate in the cytosol. diaminopimelate epimerase (EC 5.1.1.7), encoded by VC0126.
- meso-2,6-Diaminoheptanedioate + H+ => CO2 + L-lysine in the cytosol. diaminopimelate decarboxylase (EC 4.1.1.20), encoded by VC0125.
- L-lysine <=> (3S)-3,6-Diaminohexanoate in the cytosol. Lysine 2,3-aminomutase (EC 5.4.3.2), encoded by VC2661.
- H+ + L-lysine => 1,5-Diaminopentane + CO2 in the cytosol. lysine decarboxylase (EC 4.1.1.18), encoded by VC0281.

Subsystem: Lysine metabolism